Alternate Carbon Metabolism in an organism or community that the file does not name
Subsystem of iJSPcarbinolicus (Fxe/biomodels), a genome-scale metabolic model of an organism or community that the file does not name. It holds 20 reactions and 28 genes.
The model file names no subsystems; reactions are grouped by the subsystem or pathway that their identifiers have in BiGG, VMH, KEGG or MetaCyc, so a group may be only a fragment of its pathway.

1. arabinose-5-phosphate isomerase (A5PISO), EC 5.3.1.13
   ru5p-D <=> D-Arabinose 5-phosphate
   Genes: Pcar_1943

2. alcohol dehydrogenase (butanol: NAD) (ALCD4), EC 1.1.1, 1.1.1.-
   Butanol + NAD+ <=> Butanal C4H8O + H+ + NADH
   Genes: Pcar_1095 or Pcar_1085

3. Amylomaltase (maltotriose) (AMALT1), EC 2.4.1.25
   Maltose C12H22O11 + Maltotriose C18H32O16 => glc-D + Maltotetraose
   Genes: Pcar_0554

4. Amylomaltase (maltotetraose) (AMALT2), EC 2.4.1.25
   Maltose C12H22O11 + Maltotetraose => glc-D + Maltopentaose
   Genes: Pcar_0554

5. Amylomaltase (maltopentaose) (AMALT3), EC 2.4.1.25
   Maltose C12H22O11 + Maltopentaose => glc-D + Maltohexaose
   Genes: Pcar_0554

6. Amylomaltase (maltohexaose) (AMALT4), EC 2.4.1.25
   Maltose C12H22O11 + Maltohexaose => glc-D + Maltoheptaose
   Genes: Pcar_0554

7. L-fuculose 1-phosphate aldolase (FCLPA), EC 4.1.2.17
   L-Fuculose 1-phosphate <=> Dihydroxyacetone phosphate + lald-L
   Genes: Pcar_3030

8. glycerol-3-phosphate dehydrogenase (NADP) (G3PD2), EC 1.1.1.94
   Glycerol 3-phosphate + NADP+ <=> Dihydroxyacetone phosphate + H+ + NADPH
   Genes: Pcar_0007

9. 2-Oxobutanoate formate lyase (OBTFL), EC 2.3.1, 2.3.1.54
   2-Oxobutanoate + CoA => Formate + Propanoyl-CoA
   Genes: Pcar_1396 and Pcar_1397

10. Phosphate acetyltransferase (PTA2), EC 2.3.1.222, 2.3.1.8
   Phosphate + Propanoyl-CoA => CoA + Propanoyl phosphate
   Genes: Pcar_2850 or Pcar_2542

11. phenylacetate-CoA ligase (PACCOAL), EC 6.2.1.30
   ATP C10H12N5O13P3 + CoA + Phenethyl acetate C10H12O2 => AMP C10H12N5O7P + Phenylacetyl-CoA + Diphosphate
   Genes: Pcar_0226 or Pcar_1703 or Pcar_1320 or Pcar_1569 or Pcar_2115

12. phosphoglycolate phosphatase (PGLYCP), EC 3.1.3.18
   2-Phosphoglycolate + H2O => Glycolate C2H3O3 + Phosphate
   Genes: Pcar_3036 or Pcar_2285 or Pcar_0401

13. phosphoglucomutase (PGMT), EC 5.4.2.2, 5.4.2.5, 5.4.2.8
   D-Glucose 1-phosphate <=> D-Glucose 6-phosphate
   Genes: Pcar_1989

14. alpha,alpha-trehalose-phosphate synthase (UDP-forming) (TRE6PS), EC 2.4.1.15
   D-Glucose 6-phosphate + UDPglucose => H+ + Alpha,alpha'-Trehalose 6-phosphate + UDP C9H11N2O12P2
   Genes: Pcar_3112

15. trehalose-phosphatase (TRE6PP), EC 3.1.3.12
   H2O + Alpha,alpha'-Trehalose 6-phosphate => Phosphate + Trehalose
   Genes: Pcar_0054

16. phosphomannomutase (PMANM), EC 5.4.2.8
   D-Mannose 1-phosphate <=> D-Mannose 6-phosphate
   Genes: Pcar_1311 or Pcar_1792 or Pcar_1779

17. phosphopentomutase (PPM), EC 5.4.2, 5.4.2.2, 5.4.2.7
   Alpha-D-Ribose 1-phosphate <=> Alpha-D-Ribose 5-phosphate
   Genes: Pcar_2320

18. phosphopentomutase (deoxyribose) (PPM2), EC 5.4.2.7
   2-Deoxy-D-ribose 1-phosphate <=> 2-Deoxy-D-ribose 5-phosphate
   Genes: Pcar_2320

19. deoxyribose-phosphate aldolase (DRPA), EC 4.1.2.4
   2-Deoxy-D-ribose 5-phosphate => Acetaldehyde + Glyceraldehyde 3-phosphate
   Genes: Pcar_2321

20. UDPglucose 4-epimerase (UDPG4E), EC 5.1.3.2
   UDPglucose <=> UDPgalactose
   Genes: Pcar_1804 or Pcar_1807